Methane metabolism in Lactobacillus rhamnosus (strain Lc 705)
Subsystem of Path2Models BMID000000141617, a genome-scale metabolic model of Lactobacillus rhamnosus (strain Lc 705). It holds 22 reactions and 58 genes.
The model assigns no subsystems; reactions are grouped by the KEGG pathway of their KEGG reaction, so a group may be only a fragment of its pathway. Arrows are two-way because the pipeline did not curate directions.

1. D-fructose-1,6-bisphosphate D-glyceraldehyde-3-phosphate-lyase (glycerone-phosphate-forming), EC 4.1.2.13
   D-fructofuranose 1,6-bisphosphate(4-) ⇌ D-glyceraldehyde 3-phosphate + glycerone phosphate  (intracellular)
   Genes: LC705_00182 or LC705_00390 or LC705_00403 or LC705_00412 or LC705_00449 or LC705_00517 or MetaCyc_GHIC_1688_MONOMER or MetaCyc_GHIC_1689_MONOMER or MetaCyc_GHIC_1690_MONOMER or MetaCyc_GHIC_1761_MONOMER or MetaCyc_GHIC_1938_MONOMER
   KEGG R01068, R01070

2. ATP:glycerone phosphotransferase, EC 2.7.1.29
   H(+) + ADP + glycerone phosphate ⇌ ATP + glycerone  (intracellular)
   Genes: LC705_00499 or LC705_00500 or MetaCyc_GHIC_1621_MONOMER
   KEGG R01011

3. ATP:D-fructose-6-phosphate 1-phosphotransferase, EC 2.7.1.11
   H(+) + D-fructofuranose 1,6-bisphosphate(4-) + ADP ⇌ ATP + beta-D-fructofuranose 6-phosphate(2-)  (intracellular)
   Genes: LC705_01389 or LC705_02031 or MetaCyc_GHIC_2287_MONOMER
   KEGG R00756, R04779

4. D-Fructose-1,6-bisphosphate 1-phosphohydrolase, EC 3.1.3.11
   H2O + D-fructofuranose 1,6-bisphosphate(4-) ⇌ beta-D-fructofuranose 6-phosphate(2-) + phosphate  (intracellular)
   Genes: LC705_02031 or LC705_01389 or MetaCyc_GHIC_1693_MONOMER or MetaCyc_GHIC_2670_MONOMER
   KEGG R00762, R04780

5. acetyl-CoA:phosphate acetyltransferase, EC 2.3.1.8
   CoA + acetyl phosphate(2-) ⇌ acetyl-CoA(4-) + phosphate  (intracellular)
   Genes: LC705_01015 or MetaCyc_GHIC_2376_MONOMER
   KEGG R00230

6. pyruvate:ferredoxin 2-oxidoreductase (CoA-acetylating), EC 1.2.7.-, 1.2.7.1
   H(+) + CO(2) + reduced ferredoxin + acetyl-CoA(4-) ⇌ CoA + oxidized ferredoxin + pyruvate  (intracellular)
   Genes: LC705_01334 or LC705_01335 or LC705_01336 or LC705_01337 or LC705_01438
   KEGG R01196

7. ATP:pyruvate,water phosphotransferase, EC 2.7.9.2
   H2O + pyruvate + ATP ⇌ 2 H(+) + AMP + phosphoenolpyruvate + phosphate  (intracellular)
   Genes: LC705_01390 or MetaCyc_GHIC_2333_MONOMER
   KEGG R00199

8. 2-phospho-D-glycerate hydro-lyase (phosphoenolpyruvate-forming), EC 4.2.1.11
   H2O + phosphoenolpyruvate ⇌ 2-phospho-D-glycerate  (intracellular)
   Genes: LC705_00989 or MetaCyc_GHIC_1668_MONOMER
   KEGG R00658

9. 2-Phospho-D-glycerate 2,3-phosphomutase, EC 5.4.2.1, 5.4.2.4
   3-phospho-D-glycerate ⇌ 2-phospho-D-glycerate  (intracellular)
   Genes: LC705_01180 or LC705_01236 or LC705_01323 or LC705_01975 or LC705_02056 or LC705_02145 or LC705_02345 or LC705_02640 or MetaCyc_GHIC_1838_MONOMER or MetaCyc_GHIC_1839_MONOMER or MetaCyc_GHIC_1840_MONOMER or MetaCyc_GHIC_1841_MONOMER or MetaCyc_GHIC_1842_MONOMER or MetaCyc_GHIC_2297_MONOMER or MetaCyc_GHIC_2298_MONOMER or MetaCyc_GHIC_2299_MONOMER or MetaCyc_GHIC_2915_MONOMER
   KEGG R01518

10. ATP:(R)-glycerate 2-phosphotransferase, EC 2.7.1.165, 2.7.1.31
   H(+) + 2-phospho-D-glycerate + ADP ⇌ D-glycerate + ATP  (intracellular)
   KEGG R08572

11. D-Glycerate:NAD+ 2-oxidoreductase, EC 1.1.1.26, 1.1.1.29, 1.1.1.79, 1.1.1.81
   H(+) + NADH(2-) + 3-hydroxypyruvate ⇌ D-glycerate + NAD(+)  (intracellular)
   Genes: LC705_02864
   KEGG R01388

12. 3-Phospho-D-glycerate:NAD+ 2-oxidoreductase, EC 1.1.1.95
   H(+) + NADH(2-) + 3-phospho-hydroxypyruvate ⇌ 3-phospho-D-glycerate + NAD(+)  (intracellular)
   Genes: LC705_00400 or MetaCyc_GHIC_2608_MONOMER
   KEGG R01513

13. Formate:NAD+ oxidoreductase, EC 1.2.1.2
   formate + NAD(+) ⇌ NADH(2-) + CO(2)  (intracellular)
   KEGG R00519

14. phosphate:oxaloacetate carboxy-lyase (adding phosphate;phosphoenolpyruvate-forming), EC 4.1.1.31
   H(+) + oxaloacetate + phosphate ⇌ CO(2) + H2O + phosphoenolpyruvate  (intracellular)
   Genes: LC705_01857
   KEGG R00345

15. (S)-malate:NAD+ oxidoreductase, EC 1.1.1.299, 1.1.1.37, 1.1.1.38
   H(+) + NADH(2-) + oxaloacetate ⇌ NAD(+) + (S)-malate  (intracellular)
   Genes: MetaCyc_GHIC_1997_MONOMER
   KEGG R00342

16. ATP:acetate phosphotransferase, EC 2.7.2.1, 2.7.2.15
   acetyl phosphate(2-) + ADP ⇌ acetate + ATP  (intracellular)
   Genes: LC705_00179 or LC705_02179 or MetaCyc_GHIC_1392_MONOMER or MetaCyc_GHIC_1393_MONOMER
   KEGG R00315

17. S-(hydroxymethyl)glutathione synthase, EC 4.4.1.22
   formaldehyde + glutathione ⇌ S-(hydroxymethyl)glutathione(1-)  (intracellular)
   KEGG R06982

18. 3-Phosphoserine:2-oxoglutarate aminotransferase, EC 2.6.1.52
   2-oxoglutarate + O-phospho-L-serine ⇌ 3-phospho-hydroxypyruvate + L-glutamate  (intracellular)
   KEGG R04173

19. O-phospho-L-serine phosphohydrolase, EC 3.1.3.2, 3.1.3.26, 3.1.3.3, 3.1.3.8
   H2O + O-phospho-L-serine ⇌ L-serine + phosphate  (intracellular)
   KEGG R00582

20. 5,10-Methylenetetrahydrofolate:glycine hydroxymethyltransferase, EC 2.1.2.1
   (6R)-5,10-methylenetetrahydrofolate + H2O + glycine ⇌ L-serine + (6S)-5,6,7,8-tetrahydrofolate  (intracellular)
   Genes: LC705_01193 or MetaCyc_GHIC_1817_MONOMER
   KEGG R00945

21. 5,10-methylenetetrahydromethanopterin:glycine hydroxymethyltransferase, EC 2.1.2.-, 2.1.2.1
   H2O + glycine + 5,10-methylenetetrahydromethanopterin(3-) ⇌ L-serine + 5,6,7,8-tetrahydromethanopterin(3-)  (intracellular)
   Genes: LC705_01193
   KEGG R09099

22. L-Serine:glyoxylate aminotransferase, EC 2.6.1.45
   L-serine + glyoxylate ⇌ glycine + 3-hydroxypyruvate  (intracellular)
   Genes: LC705_01193
   KEGG R00588

Genes: LC705_00182, LC705_00390, LC705_00403, LC705_00412, LC705_00449, LC705_00517, MetaCyc_GHIC_1688_MONOMER, MetaCyc_GHIC_1689_MONOMER, MetaCyc_GHIC_1690_MONOMER, MetaCyc_GHIC_1761_MONOMER, MetaCyc_GHIC_1938_MONOMER, LC705_00989, MetaCyc_GHIC_1668_MONOMER, LC705_01180, LC705_01236, LC705_01323, LC705_01975, LC705_02056, LC705_02145, LC705_02345, LC705_02640, MetaCyc_GHIC_1838_MONOMER, MetaCyc_GHIC_1839_MONOMER, MetaCyc_GHIC_1840_MONOMER, MetaCyc_GHIC_1841_MONOMER, MetaCyc_GHIC_1842_MONOMER, MetaCyc_GHIC_2297_MONOMER, MetaCyc_GHIC_2298_MONOMER, MetaCyc_GHIC_2299_MONOMER, MetaCyc_GHIC_2915_MONOMER, LC705_01389, LC705_02031, MetaCyc_GHIC_2287_MONOMER, MetaCyc_GHIC_1693_MONOMER, MetaCyc_GHIC_2670_MONOMER, LC705_00400, MetaCyc_GHIC_2608_MONOMER, LC705_02864, LC705_01193, MetaCyc_GHIC_1817_MONOMER, LC705_01015, MetaCyc_GHIC_2376_MONOMER, LC705_00179, LC705_02179, MetaCyc_GHIC_1392_MONOMER, MetaCyc_GHIC_1393_MONOMER, LC705_00499, LC705_00500, MetaCyc_GHIC_1621_MONOMER, LC705_01334, LC705_01335, LC705_01336, LC705_01337, LC705_01438, LC705_01857, LC705_01390, MetaCyc_GHIC_2333_MONOMER, MetaCyc_GHIC_1997_MONOMER